One subsystem of Clostridium difficile 630 (csbl/Jenior_CdifficileGENRE_2021), a genome-scale metabolic model of Clostridioides difficile 630: 51 reactions and 46 genes.
The model file names no subsystems; reactions are grouped by the subsystem or pathway that their identifiers have in BiGG, VMH, KEGG or MetaCyc, so a group may be only a fragment of its pathway.

reaction | equation | compartment | EC | gene rule | PMID
guanosine-3',5'-bis(diphosphate) 3'-diphosphohydrolase | H2O + Guanosine 3',5'-bis(diphosphate) -> PPi + GDP | cytosol | 3.1.7.2 | 272563_._8_._peg_._2871 | -
ATP:AMP phosphotransferase | ATP + AMP + H+ -> 2 ADP | cytosol | 2.7.4.3 | 272563_._8_._peg_._105 | -
2'-Deoxyguanosine 5'-monophosphate phosphohydrolase | H2O + dGMP -> Phosphate + Deoxyguanosine | cytosol | 3.1.3.5 | 272563_._8_._peg_._2660 | -
Deoxyguanosine:orthophosphate ribosyltransferase | Phosphate + Deoxyguanosine <-> Guanine + deoxyribose-1-phosphate | cytosol | 2.4.2.1, 2.4.2.4 | 272563_._8_._peg_._1283 | -
guanosine:phosphate alpha-D-ribosyltransferase | Phosphate + Guanosine <-> Guanine + Ribose 1-phosphate | cytosol | 2.4.2.1, 2.4.2.15 | 272563_._8_._peg_._1283 | -
GMP:diphosphate 5-phospho-alpha-D-ribosyltransferase | PRPP + Guanine -> PPi + H+ + GMP | cytosol | 2.4.2.22, 2.4.2.7, 2.4.2.8 | 272563_._8_._peg_._2816 or 272563_._8_._peg_._3384 | -
Guanosine 5'-monophosphate phosphohydrolase | H2O + GMP -> Phosphate + Guanosine | cytosol | 3.1.3.5 | 272563_._8_._peg_._2660 | -
ATP:GMP phosphotransferase | ATP + H+ + GMP -> ADP + GDP | cytosol | 2.7.4.8 | 272563_._8_._peg_._2713 or 272563_._8_._peg_._2713 | -
Guanine aminohydrolase | H2O + H+ + Guanine -> NH3 + XAN | cytosol | 3.5.4.3 | (272563_._8_._peg_._1740 or 272563_._8_._peg_._2189 or 272563_._8_._peg_._3332) or 272563_._8_._peg_._1831 | -
hypoxanthine:NAD+ oxidoreductase | H2O + NAD + HYXN <-> NADH + H+ + XAN | cytosol | 1.17.1.4 | (272563_._8_._peg_._2194 or 272563_._8_._peg_._3328) or (272563_._8_._peg_._2181 or 272563_._8_._peg_._2187) or (272563_._8_._peg_._2188 or 272563_._8_._peg_._2195 or 272563_._8_._peg_._3328) | -
xanthine:NAD+ oxidoreductase | H2O + NAD + XAN -> NADH + H+ + Urate | cytosol | 1.1.1.204, 1.17.1.4 | (272563_._8_._peg_._2181 or 272563_._8_._peg_._2187) and (272563_._8_._peg_._2188 or 272563_._8_._peg_._2195 or 272563_._8_._peg_._3328) and (272563_._8_._peg_._2194 or 272563_._8_._peg_._3328) | -
urate-3-ribonucleoside:phosphate D-ribosyltransferase | Phosphate + Urate-3-ribonucleoside <-> Urate + Ribose 1-phosphate | cytosol | 2.4.2.16 | 272563_._8_._peg_._1284 | -
inosine:phosphate alpha-D-ribosyltransferase | Phosphate + Inosine <-> HYXN + Ribose 1-phosphate | cytosol | 2.4.2.1, 2.4.2.15 | 272563_._8_._peg_._1283 | -
IMP:diphosphate phospho-D-ribosyltransferase | PRPP + HYXN -> PPi + H+ + IMP | cytosol | 2.4.2.8 | 272563_._8_._peg_._2816 or 272563_._8_._peg_._3384 | -
IMP:L-aspartate ligase (GDP-forming) | GTP + L-Aspartate + IMP -> Phosphate + GDP + 2 H+ + Adenylosuccinate | cytosol | 6.3.4.4 | 272563_._8_._peg_._3830 | -
N6-(1,2-dicarboxyethyl)AMP AMP-lyase (fumarate-forming) | Adenylosuccinate <-> AMP + Fumarate | cytosol | 4.3.2.2 | 272563_._8_._peg_._1401 or 272563_._8_._peg_._1401 | -
1-(5'-Phosphoribosyl)-5-amino-4-(N-succinocarboxamide)-imidazole AMP-lyase | SAICAR <-> H+ + Fumarate + AICAR | cytosol | 4.3.2.2 | 272563_._8_._peg_._1401 or 272563_._8_._peg_._1401 | -
10-Formyltetrahydrofolate:5'-phosphoribosyl-5-amino-4-imidazolecarboxamide formyltransferase | 10-Formyltetrahydrofolate + AICAR <-> Tetrahydrofolate + FAICAR | cytosol | 2.1.2.3 | (272563_._8_._peg_._241 or 272563_._8_._peg_._879) and 272563_._8_._peg_._241 | -
10-Formyltetrahydrofolate:5'-phosphoribosylglycinamide formyltransferase | 10-Formyltetrahydrofolate + GAR <-> H+ + Tetrahydrofolate + N-Formyl-GAR | cytosol | 2.1.2.2 | 272563_._8_._peg_._240 or 272563_._8_._peg_._240 | -
5'-Phosphoribosylformylglycinamide:L-glutamine amido-ligase (ADP-forming) | H2O + ATP + L-Glutamine + N-Formyl-GAR -> ADP + Phosphate + L-Glutamate + H+ + 5'-Phosphoribosylformylglycinamidine | cytosol | 6.3.5.3 | 272563_._8_._peg_._243 and 272563_._8_._peg_._243 | -
2-(Formamido)-N1-(5-phosphoribosyl)acetamidine cyclo-ligase (ADP-forming) | ATP + 5'-Phosphoribosylformylglycinamidine -> ADP + Phosphate + H+ + AIR | cytosol | 6.3.3.1 | 272563_._8_._peg_._239 or 272563_._8_._peg_._239 | -
IMP 1,2-hydrolase (decyclizing) | H2O + IMP <-> FAICAR | cytosol | 2.1.2.3, 3.5.4.10 | (272563_._8_._peg_._241 or 272563_._8_._peg_._879) and 272563_._8_._peg_._241 | -
Inosine 5'-monophosphate phosphohydrolase | H2O + IMP -> Phosphate + Inosine | cytosol | 3.1.3.5, 3.1.3.99 | 272563_._8_._peg_._2660 | -
IMP:NAD+ oxidoreductase | H2O + NAD + IMP <-> NADH + H+ + XMP | cytosol | 1.1.1.205 | 272563_._8_._peg_._2452 | -
Xanthosine 5'-phosphate phosphohydrolase | H2O + XMP -> Phosphate + Xanthosine | cytosol | 3.1.3.5 | 272563_._8_._peg_._2660 | -
Xanthosine:orthophosphate ribosyltransferase | Phosphate + Xanthosine <-> XAN + Ribose 1-phosphate | cytosol | 2.4.2.-, 2.4.2.1 | 272563_._8_._peg_._1283 | -
XMP:pyrophosphate phosphoribosyltransferase | PRPP + XAN -> PPi + H+ + XMP | cytosol | 2.4.2.22, 2.4.2.8 | (272563_._8_._peg_._2816 or 272563_._8_._peg_._3384) or 272563_._8_._peg_._2447 | -
Adenosine:phosphate alpha-D-ribosyltransferase | Phosphate + Adenosine <-> Adenine + Ribose 1-phosphate | cytosol | 2.4.2.1 | 272563_._8_._peg_._1283 | -
Adenine aminohydrolase | H2O + H+ + Adenine <-> NH3 + HYXN | cytosol | 3.5.4.2 | 272563_._8_._peg_._1910 or 272563_._8_._peg_._1912 | -
Deoxyinosine:orthophosphate ribosyltransferase | Phosphate + Deoxyinosine <-> HYXN + deoxyribose-1-phosphate | cytosol | 2.4.2.1, 2.4.2.4 | 272563_._8_._peg_._1283 | -
Deoxyadenosine:orthophosphate ribosyltransferase | Phosphate + Deoxyadenosine <-> Adenine + deoxyribose-1-phosphate | cytosol | 2.4.2.1 | 272563_._8_._peg_._1283 | -
AMP:diphosphate phospho-D-ribosyltransferase | PRPP + Adenine -> PPi + AMP + H+ | cytosol | 2.4.2.7, 2.4.2.8 | 272563_._8_._peg_._2872 | -
2'-Deoxyguanosine 5'-triphosphate:oxydized-thioredoxin 2'-oxidoreductase | GTP + trdrd -> H2O + dGTP + trdox | cytosol | 1.17.4.2 | 272563_._8_._peg_._123 | -
5-phosphoribosylamine:diphosphate phospho-alpha-D-ribosyltransferase (glutamate-amidating) | H2O + L-Glutamine + PRPP -> PPi + L-Glutamate + H+ + 5-Phosphoribosylamine | cytosol | 2.4.2.14 | 272563_._8_._peg_._238 | -
5-Phospho-D-ribosylamine:glycine ligase (ADP-forming) | ATP + Glycine + 5-Phosphoribosylamine -> ADP + Phosphate + H+ + GAR | cytosol | 6.3.4.13 | 272563_._8_._peg_._242 | -
Adenosine 5'-monophosphate phosphohydrolase | H2O + AMP -> Phosphate + Adenosine | cytosol | 3.1.3.5 | 272563_._8_._peg_._2660 | -
ATP:adenosine 5'-phosphotransferase | ATP + Adenosine -> ADP + AMP + H+ | cytosol | 2.7.1.20, 2.7.1.74 | 272563_._8_._peg_._1186 | -
Adenosine aminohydrolase | H2O + H+ + Adenosine -> NH3 + Inosine | cytosol | 3.5.4.4 | 272563_._8_._peg_._1831 | -
ATP:(d)GMP phosphotransferase | ATP + H+ + dGMP -> ADP + dGDP | cytosol | 2.7.4.12, 2.7.4.8 | 272563_._8_._peg_._2713 or 272563_._8_._peg_._2713 | -
1-(5-Phosphoribosyl)-5-amino-4-carboxyimidazole:L-aspartate ligase (ADP-forming) | ATP + L-Aspartate + 5'-Phosphoribosyl-4-carboxy-5-aminoimidazole -> ADP + Phosphate + H+ + SAICAR | cytosol | 6.3.2.6 | (272563_._8_._peg_._237 or 272563_._8_._peg_._513) or 272563_._8_._peg_._239 | -
ADPribose ribophosphohydrolase | H2O + ADPribose -> AMP + 2 H+ + ribose-5-phosphate | cytosol | 3.6.1.-, 3.6.1.13, 3.6.1.21 | 272563_._8_._peg_._1279 or 272563_._8_._peg_._1852 or 272563_._8_._peg_._476 | -
2'-Deoxyadenosine 5'-diphosphate:oxidized-thioredoxin 2'-oxidoreductase | ADP + trdrd -> H2O + dADP + trdox | cytosol | 1.17.4.1 | 272563_._8_._peg_._3138 and 272563_._8_._peg_._3139 | -
ATP:GTP 3'-diphosphotransferase | ATP + GTP -> AMP + 2 H+ + Guanosine 5'-triphosphate,3'-diphosphate | cytosol | 2.7.6.5 | 272563_._8_._peg_._2871 or 272563_._8_._peg_._365 | -
ATP:dAMP phosphotransferase | ATP + H+ + dAMP -> ADP + dADP | cytosol | 2.7.4.11, 2.7.4.3 | 272563_._8_._peg_._105 | -
2',3'-Cyclic AMP 3'-nucleotidohydrolase | H2O + 2',3'-Cyclic AMP -> H+ + 3'-AMP | cytosol | 3.1.4.16 | 272563_._8_._peg_._217 or 272563_._8_._peg_._724 or 272563_._8_._peg_._725 | -
2',3'-Cyclic GMP 3'-nucleotidohydrolase | H2O + 2',3'-Cyclic GMP -> H+ + Gp | cytosol | 3.1.4.16 | 272563_._8_._peg_._217 or 272563_._8_._peg_._724 or 272563_._8_._peg_._725 | -
2'-Deoxyadenosine 5'-monophosphate phosphohydrolase | H2O + dAMP -> Phosphate + Deoxyadenosine | cytosol | 3.1.3.5 | 272563_._8_._peg_._2660 | -
Deoxyadenosine aminohydrolase | H2O + H+ + Deoxyadenosine -> NH3 + Deoxyinosine | cytosol | 3.5.4.4 | 272563_._8_._peg_._1831 | -
2'-Deoxyguanosine 5'-diphosphate:oxidized-thioredoxin 2'-oxidoreductase | GDP + trdrd -> H2O + dGDP + trdox | cytosol | 1.17.4.1 | 272563_._8_._peg_._3138 and 272563_._8_._peg_._3139 | -
5-Hydroxyisourate amidohydrolase | H2O + 5-Hydroxyisourate -> H+ + 5-Hydroxy-2-oxo-4-ureido-2,5-dihydro-1H-imidazole-5-carboxylate | cytosol | 3.5.2.17 | 272563_._8_._peg_._1602 | -
2'-Deoxyadenosine 5'-triphosphate:oxydized-thioredoxin 2'-oxidoreductase | ATP + trdrd -> H2O + dATP + trdox | cytosol | 1.17.4.2 | 272563_._8_._peg_._123 | -

Subsystem: Purine metabolism